A KEGG organism pathway
Organism: Staphylococcus aureus subsp. aureus JH9 (MRSA/VISA) (Prokaryotes > Bacteria > Bacilli > Staphylococcus)
The steps and any description are KEGG's general ones. This genome's genes are matched to them by orthology.

## Genes
- SaurJH9_1511: endonuclease III / DNA-(apurinic or apyrimidinic site) lyase [K10773; EC 3.2.2.-, 4.2.99.18]
- SaurJH9_0604: Uracil-DNA glycosylase [K03648; EC 3.2.2.27]
- SaurJH9_1922: A/G-specific DNA-adenine glycosylase [K03575; EC 3.2.2.31]
- SaurJH9_2368: DNA-3-methyladenine glycosylase [K03652; EC 3.2.2.21]
- SaurJH9_1746: Formamidopyrimidine-DNA glycosylase / DNA-(apurinic or apyrimidinic site) lyase [K10563; EC 3.2.2.23, 4.2.99.18]
- SaurJH9_1722: DNA-3-methyladenine glycosylase I [K01246; EC 3.2.2.20]
- SaurJH9_1615: Endonuclease IV [K01151; EC 3.1.21.2]
- SaurJH9_1747: DNA polymerase I [K02335; EC 2.7.7.7]
- SaurJH9_1693: exonuclease RecJ [K07462; EC 3.1.-.-]
- SaurJH9_1959: DNA ligase, NAD-dependent [K01972; EC 6.5.1.2]

Name of this pathway: Base excision repair - Staphylococcus aureus subsp. aureus JH9 (MRSA/VISA)
KEGG pathway saj03410
Class: Genetic Information Processing > Replication and repair

Base excision repair (BER) is the predominant DNA damage repair pathway for the processing of small base lesions, derived from oxidation and alkylation damages. BER is normally defined as DNA repair initiated by lesion-specific DNA glycosylases and completed by either of the two sub-pathways: short-patch BER where only one nucleotide is replaced and long-patch BER where 2-13 nucleotides are replaced. Each sub-pathway of BER relies on the formation of protein complexes that assemble at the site of the DNA lesion and facilitate repair in a coordinated fashion. This process of complex formation appears to provide an increase in specificity and efficiency to the BER pathway, thereby facilitating the maintenance of genome integrity by preventing the accumulation of highly toxic repair intermediates.
